Cardiolipin Biosynthesis CL(a-13:0/i-20:0/21:0/22:0) (SMP0475718)

Organism: Homo sapiens
Category: Metabolite Pathway / Metabolic

Description
Cardiolipin (CL) is an important component of the inner mitochondrial membrane where it constitutes about 20% of the total lipid composition. It is essential for the optimal function of numerous enzymes that are involved in mitochondrial energy metabolism (Wikipedia). Cardiolipin biosynthesis occurs mainly in the mitochondria, but there also exists an alternative synthesis route for CDP-diacylglycerol that takes place in the endoplasmic reticulum. This second route may supplement this pathway. All membrane-localized enzymes are coloured dark green in the image. First, dihydroxyacetone phosphate (or glycerone phosphate) from glycolysis is used by the cytosolic enzyme glycerol-3-phosphate dehydrogenase [NAD(+)] to synthesize sn-glycerol 3-phosphate. Second, the mitochondrial outer membrane enzyme glycerol-3-phosphate acyltransferase esterifies an acyl-group to the sn-1 position of sn-glycerol 3-phosphate to form 1-acyl-sn-glycerol 3-phosphate (lysophosphatidic acid or LPA). Third, the enzyme 1-acyl-sn-glycerol-3-phosphate acyltransferase converts LPA into phosphatidic acid (PA or 1,2-diacyl-sn-glycerol 3-phosphate) by esterifying an acyl-group to the sn-2 position of the glycerol backbone. PA is then transferred to the inner mitochondrial membrane to continue cardiolipin synthesis. Fourth, magnesium-dependent phosphatidate cytidylyltransferase catalyzes the conversion of PA into CDP-diacylglycerol. Fifth, CDP-diacylglycerol--glycerol-3-phosphate 3-phosphatidyltransferase synthesizes phosphatidylglycerophosphate (PGP). Sixth, phosphatidylglycerophosphatase and protein-tyrosine phosphatase dephosphorylates PGP to form phosphatidylglycerol (PG). Last, cardiolipin synthase catalyzes the synthesis of cardiolipin by transferring a phosphatidyl group from a second CDP-diacylglycerol to PG. It requires a divalent metal cation cofactor.

Proteins
Glycerol-3-phosphate dehydrogenase [NAD(+)], cytoplasmic (GPD1, P21695); 1-Acyl-sn-glycerol-3-phosphate acyltransferase epsilon (AGPAT5, Q9NUQ2); Phosphatidate cytidylyltransferase 2 (CDS2, O95674); CDP-diacylglycerol--glycerol-3-phosphate 3-phosphatidyltransferase, mitochondrial (PGS1, Q32NB8); Phosphatidylglycerophosphatase and protein-tyrosine phosphatase 1 (PTPMT1, Q8WUK0); Cardiolipin synthase (CRLS1, Q9UJA2); Glycerol-3-phosphate acyltransferase

Genes in the diagram
GPAM

Metabolites
Anteisotridecanoyl-CoA; CDP-DG(a-13:0/i-20:0); Coenzyme A; Cytidine monophosphate; Cytidine triphosphate; Dihydroxyacetone phosphate; Glycerol 3-phosphate; Hydrogen Ion; Isoeicosanoyl-CoA; LysoPA(a-13:0/0:0); NAD; NADH; PA(a-13:0/i-20:0); PG(16:0/16:0); PGP(a-13:0/i-20:0); Phosphate; Pyrophosphate; Water

Reactions among these elements
1. Dihydroxyacetone phosphate + NADH => Glycerol 3-phosphate + NAD; catalyst: Glycerol-3-phosphate dehydrogenase [NAD(+)], cytoplasmic (GPD1)
2. Anteisotridecanoyl-CoA + Glycerol 3-phosphate => Coenzyme A + LysoPA(a-13:0/0:0); catalyst: Glycerol-3-phosphate acyltransferase (GPAM)
3. LysoPA(a-13:0/0:0) + Isoeicosanoyl-CoA => PA(a-13:0/i-20:0) + Coenzyme A; catalyst: 1-Acyl-sn-glycerol-3-phosphate acyltransferase epsilon (AGPAT5)
4. Cytidine triphosphate + PA(a-13:0/i-20:0) => Pyrophosphate + CDP-DG(a-13:0/i-20:0); catalyst: Phosphatidate cytidylyltransferase 2 (CDS2)
5. CDP-DG(a-13:0/i-20:0) + Glycerol 3-phosphate => PGP(a-13:0/i-20:0) + Cytidine monophosphate; catalyst: CDP-diacylglycerol--glycerol-3-phosphate 3-phosphatidyltransferase, mitochondrial (PGS1)

References
PMID 16678169, PMID 21173190, PMID 22409430, PMID 16460752, PMID 24549054, PMID 7772607, PMID 14702039, PMID 17974005